A KEGG organism pathway
Organism: Actibacterium sp. EMB200-NS6 (Prokaryotes > Bacteria > Alphaproteobacteria > Actibacterium)
Projected from a reference pathway through KEGG orthologs, so not all of it need apply to this organism.
Only part of this genome's gene assignments is listed here. (part 5 of 8)

[Reaction sequence 70 (genes listed for only part of it)]
1. L-Leucine <=> 4-Methyl-2-oxopentanoate. L-Leucine + 2-Oxoglutarate <=> 4-Methyl-2-oxopentanoate + L-Glutamate (R01090, EC 2.6.1.42). Catalysed by branched-chain amino acid aminotransferase: TQ29_02575, TQ29_17330.
2. 4-Methyl-2-oxopentanoate + Enzyme N6-(lipoyl)lysine => [Dihydrolipoyllysine-residue (2-methylpropanoyl)transferase] S-(3-methylbutanoyl)dihydrolipoyllysine. Reaction R07601 then R07602.
3. [Dihydrolipoyllysine-residue (2-methylpropanoyl)transferase] S-(3-methylbutanoyl)dihydrolipoyllysine <=> 3-Methylbutanoyl-CoA + Enzyme N6-(dihydrolipoyl)lysine. Reaction R04097.
4. Enzyme N6-(dihydrolipoyl)lysine <=> Enzyme N6-(lipoyl)lysine. Reaction R07618 (TQ29_02395, TQ29_10845), as in step 3 of reaction sequence 20.
5. From the product of step 3: 3-Methylbutanoyl-CoA <=> 3-Methylcrotonyl-CoA. 3-Methylbutanoyl-CoA + FAD <=> 3-Methylcrotonyl-CoA + FADH2 (R04095, EC 1.3.8.7). Catalysed by acyl-CoA dehydrogenase: TQ29_17675, TQ29_18885.
6. 3-Methylcrotonyl-CoA <=> 3-Methylglutaconyl-CoA. Reaction R04138.
7. 3-Methylglutaconyl-CoA <=> (S)-3-Hydroxy-3-methylglutaryl-CoA. Reaction R02085.
8. (S)-3-Hydroxy-3-methylglutaryl-CoA <=> Acetoacetate. (S)-3-Hydroxy-3-methylglutaryl-CoA <=> Acetyl-CoA + Acetoacetate (R01360, EC 4.1.3.4). Catalysed by hydroxymethylglutaryl-CoA lyase: TQ29_19140.

[Reaction sequence 71 (genes listed for only part of it)]
1. Nicotinate <=> 6-Hydroxynicotinate. Reaction R09473.
2. 6-Hydroxynicotinate <=> 2,5-Dihydroxypyridine. Reaction R08764.
3. 2,5-Dihydroxypyridine <=> N-Formylmaleamic acid. 2,5-Dihydroxypyridine + Oxygen <=> N-Formylmaleamic acid (R09125, EC 1.13.11.9). Catalysed by 2,5-dihydroxypyridine 5,6-dioxygenase: TQ29_12570, TQ29_12770, TQ29_16070.
4. N-Formylmaleamic acid <=> Maleamate. N-Formylmaleamic acid + H2O <=> Maleamate + Formate (R09126, EC 3.5.1.106). Catalysed by N-formylmaleamate deformylase: TQ29_12585.
5. Maleamate <=> Maleic acid. Maleic acid + Ammonia <=> Maleamate + H2O (R03540, EC 3.5.1.107). Catalysed by maleamate amidohydrolase: TQ29_12575, TQ29_12805.
6. Maleic acid <=> Fumarate (R01087, EC 5.2.1.1). Catalysed by maleate isomerase: TQ29_09630, TQ29_11645, TQ29_12580, TQ29_12780.

[Reaction sequence 72]
1. Chorismate <=> Prephenate (R01715, EC 5.4.99.5). Catalysed by chorismate mutase: TQ29_14050.
2. Prephenate <=> Phenylpyruvate. Prephenate <=> Phenylpyruvate + H2O + CO2 (R01373, EC 4.2.1.51). Catalysed by prephenate dehydratase: TQ29_14950.
3. Phenylpyruvate <=> L-Phenylalanine. L-Phenylalanine + 2-Oxoglutarate <=> Phenylpyruvate + L-Glutamate (R00694, EC 2.6.1.1, 2.6.1.9). Catalysed by aspartate aminotransferase: TQ29_03945; aspartate aminotransferase: TQ29_01550; histidinol-phosphate aminotransferase: TQ29_02820, TQ29_15850.

[Reaction sequence 73 (genes listed for only part of it)]
1. L-Methionine <=> S-Adenosyl-L-methionine. Orthophosphate + Diphosphate + S-Adenosyl-L-methionine <=> ATP + L-Methionine + H2O (R00177, EC 2.5.1.6). Catalysed by S-adenosylmethionine synthetase: TQ29_03725, TQ29_13225.
2. S-Adenosyl-L-methionine <=> S-Adenosyl-L-homocysteine. S-Adenosyl-L-methionine + DNA cytosine <=> S-Adenosyl-L-homocysteine + 5-Methylcytosine in DNA (R04858, EC 2.1.1.37). Catalysed by DNA (cytosine-5)-methyltransferase 1: TQ29_12245.
3. S-Adenosyl-L-homocysteine <=> L-Homocysteine. S-Adenosyl-L-homocysteine + H2O <=> Adenosine + L-Homocysteine (R00192, EC 3.13.2.1). Catalysed by adenosylhomocysteinase: TQ29_00050.
4. L-Serine + L-Homocysteine <=> L-Cystathionine. Reaction R01290.

[Reaction sequence 74 (genes listed for only part of it)]
1. L-Arginine <=> Agmatine. Reaction R00566.
2. Agmatine <=> Putrescine. Agmatine + H2O <=> Putrescine + Urea (R01157, EC 3.5.3.11). Catalysed by agmatinase: TQ29_07495, TQ29_12900.
3. New starting compound: S-Adenosyl-L-methionine <=> S-Adenosylmethioninamine. S-Adenosyl-L-methionine + H+ <=> S-Adenosylmethioninamine + CO2 (R00178, EC 4.1.1.50). Catalysed by S-adenosylmethionine decarboxylase: TQ29_09425.
4. S-Adenosylmethioninamine + Putrescine <=> Spermidine. S-Adenosylmethioninamine + Putrescine <=> 5'-Methylthioadenosine + Spermidine (R01920, EC 2.5.1.16). Catalysed by spermidine synthase: TQ29_09430.

[Reaction sequence 75 (genes listed for only part of it)]
1. D-Ribulose 5-phosphate <=> D-Arabinose 5-phosphate. D-Arabinose 5-phosphate <=> D-Ribulose 5-phosphate (R01530, EC 5.3.1.13). Catalysed by arabinose-5-phosphate isomerase: TQ29_00525.
2. D-Arabinose 5-phosphate <=> 3-Deoxy-D-manno-octulosonate 8-phosphate. 3-Deoxy-D-manno-octulosonate 8-phosphate + Orthophosphate <=> Phosphoenolpyruvate + D-Arabinose 5-phosphate + H2O (R03254, EC 2.5.1.55). Catalysed by 2-dehydro-3-deoxyphosphooctonate aldolase (KDO 8-P synthase): TQ29_10140.
3. 3-Deoxy-D-manno-octulosonate 8-phosphate <=> 3-Deoxy-D-manno-octulosonate. Reaction R03350.
4. 3-Deoxy-D-manno-octulosonate <=> CMP-3-deoxy-D-manno-octulosonate. CTP + 3-Deoxy-D-manno-octulosonate <=> Diphosphate + CMP-3-deoxy-D-manno-octulosonate (R03351, EC 2.7.7.38). Catalysed by 3-deoxy-manno-octulosonate cytidylyltransferase (CMP-KDO synthetase): TQ29_00460.

[Reaction sequence 76 (genes listed for only part of it)]
1. L-Valine <=> 3-Methyl-2-oxobutanoic acid. Reaction R01214 (TQ29_02575, TQ29_17330), as in step 5 of reaction sequence 5.
2. 3-Methyl-2-oxobutanoic acid <=> 2-Dehydropantoate. 5,10-Methylenetetrahydrofolate + 3-Methyl-2-oxobutanoic acid + H2O <=> Tetrahydrofolate + 2-Dehydropantoate (R01226, EC 2.1.2.11). Catalysed by 3-methyl-2-oxobutanoate hydroxymethyltransferase: TQ29_14580.
3. 2-Dehydropantoate <=> (R)-Pantoate. Reaction R02472.
4. New starting compound: L-Aspartate <=> beta-Alanine. Reaction R00489.
5. (R)-Pantoate + beta-Alanine <=> Pantothenate. ATP + (R)-Pantoate + beta-Alanine <=> AMP + Diphosphate + Pantothenate (R02473, EC 6.3.2.1). Catalysed by pantoate--beta-alanine ligase: TQ29_14575.

[Reaction sequence 77 (genes listed for only part of it)]
1. Pyruvate <=> (R)-2-Methylmalate. Reaction R07399.
2. (R)-2-Methylmalate <=> 2-Methylmaleate. (R)-2-Methylmalate <=> 2-Methylmaleate + H2O (R03896, EC 4.2.1.35). Catalysed by 3-isopropylmalate/(R)-2-methylmalate dehydratase large subunit: TQ29_01285; 3-isopropylmalate/(R)-2-methylmalate dehydratase small subunit: TQ29_01295.
3. 2-Methylmaleate <=> D-erythro-3-Methylmalate. 2-Methylmaleate + H2O <=> D-erythro-3-Methylmalate (R03898, EC 4.2.1.35). Catalysed by 3-isopropylmalate/(R)-2-methylmalate dehydratase large subunit: TQ29_01285; 3-isopropylmalate/(R)-2-methylmalate dehydratase small subunit: TQ29_01295.
4. D-erythro-3-Methylmalate <=> 2-Oxobutanoate. 2-Oxobutanoate + CO2 + NADH + H+ <=> D-erythro-3-Methylmalate + NAD+ (R00994, EC 1.1.1.85). Catalysed by 3-isopropylmalate dehydrogenase: TQ29_01310.

[Reaction sequence 78 (genes listed for only part of it)]
1. Catechol <=> cis,cis-Muconate. Catechol + Oxygen <=> cis,cis-Muconate (R00817, EC 1.13.11.1). Catalysed by catechol 1,2-dioxygenase: TQ29_16525.
2. cis,cis-Muconate <=> (S)-5-Oxo-2,5-dihydrofuran-2-acetate (R06989, EC 5.5.1.1). Catalysed by muconate cycloisomerase: TQ29_16470.
3. (S)-5-Oxo-2,5-dihydrofuran-2-acetate <=> 2-Oxo-2,3-dihydrofuran-5-acetate. Reaction R06990.
4. 2-Oxo-2,3-dihydrofuran-5-acetate <=> 3-Oxoadipate. 2-Oxo-2,3-dihydrofuran-5-acetate + H2O <=> 3-Oxoadipate (R02991, EC 3.1.1.24). Catalysed by 3-oxoadipate enol-lactonase: TQ29_05780.

[Reaction sequence 79 (genes listed for only part of it)]
1. 5-(2-Hydroxyethyl)-4-methylthiazole <=> 4-Methyl-5-(2-phosphooxyethyl)thiazole. Reaction R04448.
2. New starting compound: 4-Amino-5-hydroxymethyl-2-methylpyrimidine <=> 4-Amino-2-methyl-5-(phosphooxymethyl)pyrimidine. ATP + 4-Amino-5-hydroxymethyl-2-methylpyrimidine <=> ADP + 4-Amino-2-methyl-5-(phosphooxymethyl)pyrimidine (R03471, EC 2.7.1.49). Catalysed by hydroxymethylpyrimidine/phosphomethylpyrimidine kinase: TQ29_09710.
3. 4-Amino-2-methyl-5-(phosphooxymethyl)pyrimidine <=> 4-Amino-5-hydroxymethyl-2-methylpyrimidine diphosphate. ATP + 4-Amino-2-methyl-5-(phosphooxymethyl)pyrimidine <=> ADP + 4-Amino-5-hydroxymethyl-2-methylpyrimidine diphosphate (R04509, EC 2.7.4.7). Catalysed by hydroxymethylpyrimidine/phosphomethylpyrimidine kinase: TQ29_09710.
4. 4-Amino-5-hydroxymethyl-2-methylpyrimidine diphosphate + 4-Methyl-5-(2-phosphooxyethyl)thiazole <=> Thiamin monophosphate. 4-Amino-5-hydroxymethyl-2-methylpyrimidine diphosphate + 4-Methyl-5-(2-phosphooxyethyl)thiazole <=> Diphosphate + Thiamin monophosphate (R03223, EC 2.5.1.3). Catalysed by thiamine-phosphate pyrophosphorylase: TQ29_09465, TQ29_09730.

[Reaction sequence 80 (genes listed for only part of it)]
1. 1,6-Anhydro-N-acetyl-beta-muramate <=> N-Acetylmuramic acid 6-phosphate. ATP + 1,6-Anhydro-N-acetyl-beta-muramate + H2O <=> ADP + N-Acetylmuramic acid 6-phosphate (R12755, EC 2.7.1.170). Catalysed by anhydro-N-acetylmuramic acid kinase: TQ29_08255.
2. N-Acetylmuramic acid 6-phosphate <=> N-Acetylmuramate. Reaction R11785.
3. N-Acetylmuramate <=> N-Acetylmuramic acid alpha-1-phosphate. N-Acetylmuramate + ATP <=> N-Acetylmuramic acid alpha-1-phosphate + ADP (R11024, EC 2.7.1.221). Catalysed by N-acetylmuramate 1-kinase: TQ29_00090.
4. N-Acetylmuramic acid alpha-1-phosphate <=> UDP-N-acetylmuramate. N-Acetylmuramic acid alpha-1-phosphate + UTP <=> UDP-N-acetylmuramate + Diphosphate (R11025, EC 2.7.7.99). Catalysed by N-acetyl-alpha-D-muramate 1-phosphate uridylyltransferase: TQ29_00095.

[Reaction sequence 81 (genes listed for only part of it)]
1. Dimethylallyl diphosphate + Isopentenyl diphosphate <=> Geranyl diphosphate. Dimethylallyl diphosphate + Isopentenyl diphosphate <=> Diphosphate + Geranyl diphosphate (R01658, EC 2.5.1.1). Catalysed by farnesyl diphosphate synthase: TQ29_17305.
2. Geranyl diphosphate + Isopentenyl diphosphate <=> trans,trans-Farnesyl diphosphate. Geranyl diphosphate + Isopentenyl diphosphate <=> Diphosphate + trans,trans-Farnesyl diphosphate (R02003, EC 2.5.1.10). Catalysed by farnesyl diphosphate synthase: TQ29_17305.
3. trans,trans-Farnesyl diphosphate + Isopentenyl diphosphate <=> Geranylgeranyl diphosphate. Reaction R02061.

[Reaction sequence 82 (genes listed for only part of it)]
1. L-Lysine <=> N6-Hydroxy-L-lysine. L-Lysine + Oxygen + NADPH + H+ <=> N6-Hydroxy-L-lysine + NADP+ + H2O (R00448, EC 1.14.13.59). Catalysed by lysine N6-hydroxylase: TQ29_06785.
2. N6-Hydroxy-L-lysine <=> N6-Acetyl-N6-hydroxy-L-lysine. Reaction R03168.
3. N6-Acetyl-N6-hydroxy-L-lysine + Citrate <=> N2-Citryl-N6-acetyl-N6-hydroxy-L-lysine. Reaction R10090.
4. N2-Citryl-N6-acetyl-N6-hydroxy-L-lysine <=> Aerobactin. N2-Citryl-N6-acetyl-N6-hydroxy-L-lysine + N6-Acetyl-N6-hydroxy-L-lysine + ATP <=> Aerobactin + AMP + Diphosphate (R10091, EC 6.3.2.39). Catalysed by aerobactin synthase: TQ29_06765.

[Reaction sequence 83 (genes listed for only part of it)]
1. S,S-Dimethyl-beta-propiothetin <=> 3-(Methylthio)propanoate. Reaction R10333.
2. 3-(Methylthio)propanoate <=> 3-(Methylthio)propanoyl-CoA. ATP + 3-(Methylthio)propanoate + CoA <=> AMP + Diphosphate + 3-(Methylthio)propanoyl-CoA (R10820, EC 6.2.1.44). Catalysed by 3-(methylthio)propionyl---CoA ligase: TQ29_04355, TQ29_18120.
3. 3-(Methylthio)propanoyl-CoA <=> 3-(Methylthio)acryloyl-CoA. 3-(Methylthio)propanoyl-CoA + Acceptor <=> 3-(Methylthio)acryloyl-CoA + Reduced acceptor (R11130, EC 1.3.99.41). Catalysed by 3-(methylsulfanyl)propanoyl-CoA dehydrogenase: TQ29_04390, TQ29_15310, TQ29_18115.
4. 3-(Methylthio)acryloyl-CoA <=> Methanethiol + Acetaldehyde. Reaction R10936.

[Further reactions]
- Catechol <=> 2-Hydroxymuconate semialdehyde. Catechol + Oxygen <=> 2-Hydroxymuconate semialdehyde (R00816, EC 1.13.11.2). Catalysed by catechol 2,3-dioxygenase: TQ29_19100; catechol 2,3-dioxygenase: TQ29_02580.
- 4-Methylcatechol <=> 2-Hydroxy-5-methyl-cis,cis-muconic semialdehyde. 4-Methylcatechol + Oxygen <=> 2-Hydroxy-5-methyl-cis,cis-muconic semialdehyde (R05295, EC 1.13.11.2). Catalysed by catechol 2,3-dioxygenase: TQ29_19100; catechol 2,3-dioxygenase: TQ29_02580.
- 3-Oxo-OPC8-CoA <=> OPC6-CoA. OPC6-CoA + Acetyl-CoA <=> CoA + 3-Oxo-OPC8-CoA (R07891, EC 2.3.1.16). Catalysed by acetyl-CoA acyltransferase: TQ29_18105.
- 3-Oxo-OPC6-CoA <=> OPC4-CoA. OPC4-CoA + Acetyl-CoA <=> CoA + 3-Oxo-OPC6-CoA (R07895, EC 2.3.1.16). Catalysed by acetyl-CoA acyltransferase: TQ29_18105.
- 3-Oxo-OPC4-CoA <=> (+)-7-Isojasmonic acid CoA. (+)-7-Isojasmonic acid CoA + Acetyl-CoA <=> CoA + 3-Oxo-OPC4-CoA (R07899, EC 2.3.1.16). Catalysed by acetyl-CoA acyltransferase: TQ29_18105.
- 2-Oxoglutarate <=> L-Glutamate. L-Glutamate + NADP+ + H2O <=> 2-Oxoglutarate + Ammonia + NADPH + H+ (R00248, EC 1.4.1.13, 1.4.1.3). Catalysed by glutamate dehydrogenase (NAD(P)+): TQ29_13470; glutamate synthase (NADPH) large chain: TQ29_00635; glutamate synthase (NADPH) small chain: TQ29_00620.
- 5'-Methylthioadenosine <=> S-Methyl-5-thio-D-ribose 1-phosphate. 5'-Methylthioadenosine + Orthophosphate <=> Adenine + S-Methyl-5-thio-D-ribose 1-phosphate (R01402, EC 2.4.2.28). Catalysed by 5'-methylthioadenosine phosphorylase: TQ29_05520; purine-nucleoside/S-methyl-5'-thioadenosine phosphorylase / adenosine deaminase: TQ29_03170.
- Geranylgeranyl diphosphate <=> Prephytoene diphosphate. 2 Geranylgeranyl diphosphate <=> Diphosphate + Prephytoene diphosphate (R02065, EC 2.5.1.32). Catalysed by 15-cis-phytoene synthase: TQ29_07760.
- Prephytoene diphosphate <=> 15-cis-Phytoene. Prephytoene diphosphate <=> Diphosphate + 15-cis-Phytoene (R04218, EC 2.5.1.32). Catalysed by 15-cis-phytoene synthase: TQ29_07760.
- 5-Oxopentanoate <=> Glutarate. 5-Oxopentanoate + NAD+ + H2O <=> Glutarate + NADH + H+ (R02401, EC 1.2.1.20). Catalysed by succinate-semialdehyde dehydrogenase / glutarate-semialdehyde dehydrogenase: gabD (TQ29_14610), TQ29_18800, TQ29_18905.
- Glutaryl-CoA <=> Crotonoyl-CoA. Glutaryl-CoA + Electron-transferring flavoprotein <=> Crotonoyl-CoA + Reduced electron-transferring flavoprotein + CO2 (R02488, EC 1.3.8.6). Catalysed by glutaryl-CoA dehydrogenase: TQ29_13545.
- (1R,6R)-6-Hydroxy-2-succinylcyclohexa-2,4-diene-1-carboxylate <=> 2-Succinylbenzoate. 2-Succinylbenzoate + H2O <=> (1R,6R)-6-Hydroxy-2-succinylcyclohexa-2,4-diene-1-carboxylate (R04031, EC 4.2.1.113). Catalysed by o-succinylbenzoate synthase: TQ29_10205.
- D-Glycerate <=> 2-Phospho-D-glycerate. D-Glycerate + ATP <=> 2-Phospho-D-glycerate + ADP (R08572, EC 2.7.1.165). Catalysed by glycerate 2-kinase: TQ29_13565.
- 1-Deoxy-D-xylulose 5-phosphate + Iminoglycine + Thiocarboxy-[sulfur-carrier protein] <=> 2-[(2R,5Z)-2-Carboxy-4-methylthiazol-5(2H)-ylidene]ethyl phosphate. 1-Deoxy-D-xylulose 5-phosphate + Iminoglycine + Thiocarboxy-[sulfur-carrier protein] <=> 2-[(2R,5Z)-2-Carboxy-4-methylthiazol-5(2H)-ylidene]ethyl phosphate + Sulfur-carrier protein + 2 H2O (R10247, EC 2.8.1.10). Catalysed by thiazole synthase: TQ29_09725.
- 4-Amino-5-hydroxymethyl-2-methylpyrimidine diphosphate + 2-(2-Carboxy-4-methylthiazol-5-yl)ethyl phosphate <=> Thiamin monophosphate. 4-Amino-5-hydroxymethyl-2-methylpyrimidine diphosphate + 2-(2-Carboxy-4-methylthiazol-5-yl)ethyl phosphate <=> Thiamin monophosphate + Diphosphate + CO2 (R10712, EC 2.5.1.3). Catalysed by thiamine-phosphate pyrophosphorylase: TQ29_09465, TQ29_09730.
- Demethylmenaquinol <=> Menaquinol. Demethylmenaquinol + S-Adenosyl-L-methionine <=> Menaquinol + S-Adenosyl-L-homocysteine (R09736, EC 2.1.1.163). Catalysed by demethylmenaquinone methyltransferase / 2-methoxy-6-polyprenyl-1,4-benzoquinol methylase: ubiE (TQ29_00980).
- 4-Hydroxybenzoate + all-trans-Polyprenyl diphosphate <=> 4-Hydroxy-3-polyprenylbenzoate. all-trans-Polyprenyl diphosphate + 4-Hydroxybenzoate <=> 4-Hydroxy-3-polyprenylbenzoate + Diphosphate (R05000, EC 2.5.1.39). Catalysed by 4-hydroxybenzoate polyprenyltransferase: ubiA (TQ29_15390).
- 2-Polyprenyl-6-hydroxyphenol <=> 2-Polyprenyl-6-methoxyphenol. 2-Polyprenyl-6-hydroxyphenol + S-Adenosyl-L-methionine <=> 2-Polyprenyl-6-methoxyphenol + S-Adenosyl-L-homocysteine (R08769, EC 2.1.1.222). Catalysed by 2-polyprenyl-6-hydroxyphenyl methylase / 3-demethylubiquinone-9 3-methyltransferase: TQ29_00370.
- 2-Methoxy-6-all-trans-polyprenyl-1,4-benzoquinol <=> 5-Methoxy-2-methyl-3-(all-trans-polyprenyl)benzene-1,4-diol. S-Adenosyl-L-methionine + 2-Methoxy-6-all-trans-polyprenyl-1,4-benzoquinol <=> S-Adenosyl-L-homocysteine + 5-Methoxy-2-methyl-3-(all-trans-polyprenyl)benzene-1,4-diol (R09737, EC 2.1.1.201). Catalysed by demethylmenaquinone methyltransferase / 2-methoxy-6-polyprenyl-1,4-benzoquinol methylase: ubiE.
- 3-Demethylubiquinol <=> Ubiquinol. S-Adenosyl-L-methionine + 3-Demethylubiquinol <=> S-Adenosyl-L-homocysteine + Ubiquinol (R12657, EC 2.1.1.64). Catalysed by 2-polyprenyl-6-hydroxyphenyl methylase / 3-demethylubiquinone-9 3-methyltransferase: TQ29_00370.
- 2-(1,2-Epoxy-1,2-dihydrophenyl)acetyl-CoA <=> 2-Oxepin-2(3H)-ylideneacetyl-CoA (R09837, EC 5.3.3.18). Catalysed by 2-(1,2-epoxy-1,2-dihydrophenyl)acetyl-CoA isomerase: TQ29_10675.
- 3-Oxo-5,6-dehydrosuberyl-CoA <=> 5-Carboxy-2-pentenoyl-CoA. 3-Oxo-5,6-dehydrosuberyl-CoA + CoA <=> 5-Carboxy-2-pentenoyl-CoA + Acetyl-CoA (R09839, EC 2.3.1.223). Catalysed by 2-(1,2-epoxy-1,2-dihydrophenyl)acetyl-CoA isomerase: TQ29_10675.
- 5-Carboxy-2-pentenoyl-CoA <=> (3S)-3-Hydroxyadipyl-CoA. 5-Carboxy-2-pentenoyl-CoA + H2O <=> (3S)-3-Hydroxyadipyl-CoA (R06942, EC 4.2.1.17). Catalysed by enoyl-CoA hydratase: TQ29_17560; 3-hydroxyacyl-CoA dehydrogenase / enoyl-CoA hydratase / 3-hydroxybutyryl-CoA epimerase: TQ29_04365, TQ29_17695.
- (3S)-3-Hydroxyadipyl-CoA <=> 3-Oxoadipyl-CoA. (3S)-3-Hydroxyadipyl-CoA + NAD+ <=> 3-Oxoadipyl-CoA + NADH + H+ (R06941, EC 1.1.1.157, 1.1.1.35). Catalysed by 3-hydroxybutyryl-CoA dehydrogenase: TQ29_01795; 3-hydroxyacyl-CoA dehydrogenase / enoyl-CoA hydratase / 3-hydroxybutyryl-CoA epimerase: TQ29_04365, TQ29_17695.
- 3-Oxoadipyl-CoA <=> Succinyl-CoA. Succinyl-CoA + Acetyl-CoA <=> CoA + 3-Oxoadipyl-CoA (R00829, EC 2.3.1.16). Catalysed by acetyl-CoA acyltransferase: TQ29_18105.
- Glycine <=> Iminoglycine. Glycine + Oxygen <=> Iminoglycine + Hydrogen peroxide (R07463, EC 1.4.3.19). Catalysed by glycine oxidase: TQ29_01590, TQ29_09715.
- Oxaloacetate <=> Phosphoenolpyruvate. ATP + Oxaloacetate <=> ADP + Phosphoenolpyruvate + CO2 (R00341, EC 4.1.1.49). Catalysed by phosphoenolpyruvate carboxykinase (ATP): TQ29_01755.
- L-Galactose <=> L-Galactono-1,4-lactone. L-Galactose + NAD+ <=> L-Galactono-1,4-lactone + NADH + H+ (R07675, EC 1.1.1.122). Catalysed by D-threo-aldose 1-dehydrogenase: TQ29_11650.
- Oxaloacetate <=> L-Aspartate. L-Aspartate + 2-Oxoglutarate <=> Oxaloacetate + L-Glutamate (R00355, EC 2.6.1.1). Catalysed by aspartate aminotransferase: TQ29_03945; aspartate aminotransferase: TQ29_01550.
- Biphenyl <=> cis-2,3-Dihydro-2,3-dihydroxybiphenyl. Biphenyl + Oxygen + NADH + H+ <=> cis-2,3-Dihydro-2,3-dihydroxybiphenyl + NAD+ (R05263, EC 1.14.12.18). Catalysed by biphenyl 2,3-dioxygenase subunit alpha: TQ29_19170; biphenyl 2,3-dioxygenase subunit beta: TQ29_19175; biphenyl 2,3-dioxygenase ferredoxin component: TQ29_19180.
- Biphenyl <=> cis-2,3-Dihydro-2,3-dihydroxybiphenyl. Biphenyl + Oxygen + NADPH + H+ <=> cis-2,3-Dihydro-2,3-dihydroxybiphenyl + NADP+ (R05264, EC 1.14.12.18). Catalysed by biphenyl 2,3-dioxygenase subunit alpha: TQ29_19170; biphenyl 2,3-dioxygenase subunit beta: TQ29_19175; biphenyl 2,3-dioxygenase ferredoxin component: TQ29_19180.
- cis-2,3-Dihydro-2,3-dihydroxybiphenyl <=> Biphenyl-2,3-diol. cis-2,3-Dihydro-2,3-dihydroxybiphenyl + NAD+ <=> Biphenyl-2,3-diol + NADH + H+ (R05239, EC 1.3.1.56). Catalysed by cis-2,3-dihydrobiphenyl-2,3-diol dehydrogenase: TQ29_19185.
- 4-Chlorobiphenyl <=> cis-2,3-Dihydro-2,3-dihydroxy-4'-chlorobiphenyl. 4-Chlorobiphenyl + Oxygen + NADH + H+ <=> cis-2,3-Dihydro-2,3-dihydroxy-4'-chlorobiphenyl + NAD+ (R05261, EC 1.14.12.18). Catalysed by biphenyl 2,3-dioxygenase subunit alpha: TQ29_19170; biphenyl 2,3-dioxygenase subunit beta: TQ29_19175; biphenyl 2,3-dioxygenase ferredoxin component: TQ29_19180.
- 4-Chlorobiphenyl <=> cis-2,3-Dihydro-2,3-dihydroxy-4'-chlorobiphenyl. 4-Chlorobiphenyl + Oxygen + NADPH + H+ <=> cis-2,3-Dihydro-2,3-dihydroxy-4'-chlorobiphenyl + NADP+ (R05262, EC 1.14.12.18). Catalysed by biphenyl 2,3-dioxygenase subunit alpha: TQ29_19170; biphenyl 2,3-dioxygenase subunit beta: TQ29_19175; biphenyl 2,3-dioxygenase ferredoxin component: TQ29_19180.
- cis-2,3-Dihydro-2,3-dihydroxy-4'-chlorobiphenyl <=> 2,3-Dihydroxy-4'-chlorobiphenyl. cis-2,3-Dihydro-2,3-dihydroxy-4'-chlorobiphenyl + NAD+ <=> 2,3-Dihydroxy-4'-chlorobiphenyl + NADH + H+ (R05241, EC 1.3.1.56). Catalysed by cis-2,3-dihydrobiphenyl-2,3-diol dehydrogenase: TQ29_19185.
- Glycine <=> 5-Aminolevulinate. Succinyl-CoA + Glycine <=> 5-Aminolevulinate + CoA + CO2 (R00830, EC 2.3.1.37). Catalysed by 5-aminolevulinate synthase: TQ29_10940.
- Sirohydrochlorin <=> Siroheme. Siroheme + 2 H+ <=> Fe2+ + Sirohydrochlorin (R02864, EC 4.99.1.4). Catalysed by uroporphyrin-III C-methyltransferase / precorrin-2 dehydrogenase / sirohydrochlorin ferrochelatase: TQ29_04245, TQ29_17165.
- Indoleglycerol phosphate <=> Indole. Indoleglycerol phosphate <=> Indole + D-Glyceraldehyde 3-phosphate (R02340, EC 4.2.1.20). Catalysed by tryptophan synthase alpha chain: trpA; tryptophan synthase beta chain: TQ29_03780.
- Nitrogen <=> Ammonia. 16 ATP + Nitrogen + 8 Reduced ferredoxin + 8 H+ + 16 H2O <=> 16 Orthophosphate + 16 ADP + 8 Oxidized ferredoxin + 2 Ammonia + Hydrogen (R05185, EC 1.18.6.1). Catalysed by nitrogenase molybdenum-iron protein alpha chain: TQ29_04805; nitrogenase iron protein NifH: nifH (TQ29_04800); nitrogenase molybdenum-iron protein beta chain: TQ29_04810.
- 7-Cyano-7-carbaguanine <=> 7-Aminomethyl-7-carbaguanine. 7-Aminomethyl-7-carbaguanine + 2 NADP+ <=> 7-Cyano-7-carbaguanine + 2 NADPH + 2 H+ (R07605, EC 1.7.1.13). Catalysed by 7-cyano-7-deazaguanine reductase: TQ29_03730.
- Acetate <=> Acetyl phosphate. ATP + Acetate <=> ADP + Acetyl phosphate (R00315, EC 2.7.2.1). Catalysed by acetate kinase: TQ29_04455.
- Acetate <=> Acetyl-CoA. ATP + Acetate + CoA <=> AMP + Diphosphate + Acetyl-CoA (R00235, EC 6.2.1.1). Catalysed by acetyl-CoA synthetase: TQ29_13040.
- 5,10-Methylenetetrahydrofolate <=> 5-Methyltetrahydrofolate. 5-Methyltetrahydrofolate + NAD+ <=> 5,10-Methylenetetrahydrofolate + NADH + H+ (R07168, EC 1.5.1.54). Catalysed by methylenetetrahydrofolate reductase (NADH): metF (TQ29_04065), TQ29_07830.
- 2-Dehydro-3-deoxy-D-galactonate <=> 2-Dehydro-3-deoxy-6-phospho-D-galactonate. ATP + 2-Dehydro-3-deoxy-D-galactonate <=> ADP + 2-Dehydro-3-deoxy-6-phospho-D-galactonate (R03387, EC 2.7.1.58). Catalysed by 2-dehydro-3-deoxygalactonokinase: TQ29_13610.
- Thiamine <=> Thiamin diphosphate. ATP + Thiamine <=> AMP + Thiamin diphosphate (R00619, EC 2.7.6.2). Catalysed by thiamine pyrophosphokinase: TQ29_12020.
- 2-trans,6-trans-Farnesal <=> Farnesoic acid. 2-trans,6-trans-Farnesal + NAD+ + H2O <=> Farnesoic acid + NADH + H+ (R08146, EC 1.2.1.3). Catalysed by aldehyde dehydrogenase (NAD+): TQ29_05675, TQ29_11680, TQ29_11935, TQ29_14555, TQ29_16845.
- (S)-Malate <=> Glyoxylate. (S)-Malate + CoA <=> Acetyl-CoA + H2O + Glyoxylate (R00472, EC 2.3.3.9). Catalysed by malate synthase: TQ29_06180.
- Benzylsuccinate <=> Benzylsuccinyl-CoA. Benzylsuccinate + Succinyl-CoA <=> Benzylsuccinyl-CoA + Succinate (R05588, EC 2.8.3.15). Catalysed by benzylsuccinate CoA-transferase BbsF subunit: TQ29_05735.
- 2-Hydroxychromene-2-carboxylate <=> trans-o-Hydroxybenzylidenepyruvate. trans-o-Hydroxybenzylidenepyruvate <=> 2-Hydroxychromene-2-carboxylate (R05137, EC 5.99.1.4). Catalysed by 2-hydroxychromene-2-carboxylate isomerase: TQ29_19105.
- trans-o-Hydroxybenzylidenepyruvate <=> Salicylaldehyde. Salicylaldehyde + Pyruvate <=> trans-o-Hydroxybenzylidenepyruvate + H2O (R05136, EC 4.1.2.45). Catalysed by trans-o-hydroxybenzylidenepyruvate hydratase-aldolase: TQ29_19110.
- 5-Hydroxyisourate <=> 5-Hydroxy-2-oxo-4-ureido-2,5-dihydro-1H-imidazole-5-carboxylate. 5-Hydroxyisourate + H2O <=> 5-Hydroxy-2-oxo-4-ureido-2,5-dihydro-1H-imidazole-5-carboxylate (R06601, EC 3.5.2.17). Catalysed by 5-hydroxyisourate hydrolase: TQ29_13620.
- (S)-Allantoin <=> Allantoate. (S)-Allantoin + H2O <=> Allantoate (R02425, EC 3.5.2.5). Catalysed by allantoinase: TQ29_11635, TQ29_13625.
- L-Threonine <=> 2-Oxobutanoate. L-Threonine <=> 2-Oxobutanoate + Ammonia (R00996, EC 4.3.1.19). Catalysed by threonine dehydratase: TQ29_03635, eutB.
- Ammonia <=> L-Glutamine. ATP + L-Glutamate + Ammonia <=> ADP + Orthophosphate + L-Glutamine (R00253, EC 6.3.1.2). Catalysed by glutamine synthetase: glnA (TQ29_08015), TQ29_12090, TQ29_12100.
- (2R)-3-Sulfolactate <=> 3-Sulfopyruvate. (2R)-3-Sulfolactate + NAD+ <=> 3-Sulfopyruvate + NADH + H+ (R07136, EC 1.1.1.37). Catalysed by malate dehydrogenase: TQ29_02430.
- L-Tyrosine <=> 3-(4-Hydroxyphenyl)pyruvate. L-Tyrosine + 2-Oxoglutarate <=> 3-(4-Hydroxyphenyl)pyruvate + L-Glutamate (R00734, EC 2.6.1.1, 2.6.1.9). Catalysed by aspartate aminotransferase: TQ29_03945; aspartate aminotransferase: TQ29_01550; histidinol-phosphate aminotransferase: TQ29_02820, TQ29_15850.
- 4-Maleylacetoacetate <=> 4-Fumarylacetoacetate (R03181, EC 5.2.1.2). Catalysed by maleylacetoacetate isomerase: TQ29_19150.
- 3-Oxopropanoate <=> Acetyl-CoA. 3-Oxopropanoate + CoA + NAD+ <=> Acetyl-CoA + CO2 + NADH + H+ (R00705, EC 1.2.1.18, 1.2.1.27). Catalysed by malonate-semialdehyde dehydrogenase (acetylating) / methylmalonate-semialdehyde dehydrogenase: TQ29_10800.
- 3-Oxopropanoate <=> Acetyl-CoA. 3-Oxopropanoate + CoA + NADP+ <=> Acetyl-CoA + CO2 + NADPH + H+ (R00706, EC 1.2.1.18). Catalysed by malonate-semialdehyde dehydrogenase (acetylating) / methylmalonate-semialdehyde dehydrogenase: TQ29_10800.
- O-Phospho-L-homoserine <=> L-Threonine. O-Phospho-L-homoserine + H2O <=> L-Threonine + Orthophosphate (R01466, EC 4.2.3.1). Catalysed by threonine synthase: TQ29_05485.
- 5-Carboxymethyl-2-hydroxymuconate <=> 5-Carboxy-2-oxohept-3-enedioate (R04379, EC 5.3.3.10). Catalysed by 5-carboxymethyl-2-hydroxymuconate isomerase: TQ29_15125.
- Trimethylamine <=> 2-(Methylthio)ethanesulfonate. Trimethylamine + Coenzyme M <=> 2-(Methylthio)ethanesulfonate + Dimethylamine (R09124, EC 2.1.1.250). Catalysed by trimethylamine---corrinoid protein Co-methyltransferase: TQ29_03295, TQ29_09350.
- Acetoacetate <=> (R)-3-Hydroxybutanoate. (R)-3-Hydroxybutanoate + NAD+ <=> Acetoacetate + NADH + H+ (R01361, EC 1.1.1.30). Catalysed by 3-hydroxybutyrate dehydrogenase: TQ29_08820.
- 3-Aminopropanal <=> beta-Alanine. 3-Aminopropanal + NAD+ + H2O <=> beta-Alanine + NADH + H+ (R00904, EC 1.2.1.3). Catalysed by aldehyde dehydrogenase (NAD+): TQ29_05675, TQ29_11680, TQ29_11935, TQ29_14555, TQ29_16845.
- D-Glucose 1-phosphate <=> CDP-glucose. CTP + D-Glucose 1-phosphate <=> Diphosphate + CDP-glucose (R00956, EC 2.7.7.33). Catalysed by glucose-1-phosphate cytidylyltransferase: TQ29_09870.
- CDP-3,6-dideoxy-D-glucose <=> CDP-3,6-dideoxy-D-mannose (R04266, EC 5.1.3.10). Catalysed by CDP-paratose 2-epimerase: TQ29_02260.
- UDP-N-acetyl-alpha-D-glucosamine <=> UDP-N-acetyl-2-amino-2-deoxy-D-glucuronate. UDP-N-acetyl-alpha-D-glucosamine + 2 NAD+ + H2O <=> UDP-N-acetyl-2-amino-2-deoxy-D-glucuronate + 2 NADH + 2 H+ (R00421, EC 1.1.1.136). Catalysed by UDP-N-acetyl-D-glucosamine dehydrogenase: TQ29_05125.
- Glycolipid 4 <=> Glycolipid 5. UDP-alpha-D-galactofuranose + Glycolipid 4 <=> UDP + Glycolipid 5 (R12080, EC 2.4.1.288). Catalysed by galactofuranosylgalactofuranosylrhamnosyl-N-acetylglucosaminyl-diphospho-decaprenol beta-1,5/1,6-galactofuranosyltransferase: TQ29_17375.
- 1D-myo-Inositol 3-phosphate <=> myo-Inositol. 1D-myo-Inositol 3-phosphate + H2O <=> myo-Inositol + Orthophosphate (R01187, EC 3.1.3.25). Catalysed by myo-inositol-1(or 4)-monophosphatase: TQ29_04075, TQ29_17030.
- N4-Acetylaminobutanal <=> 4-Acetamidobutanoate. N4-Acetylaminobutanal + NAD+ + H2O <=> 4-Acetamidobutanoate + NADH + H+ (R05050, EC 1.2.1.3). Catalysed by aldehyde dehydrogenase (NAD+): TQ29_05675, TQ29_11680, TQ29_11935, TQ29_14555, TQ29_16845.
- Sulfate <=> Adenylyl sulfate. ATP + Sulfate <=> Diphosphate + Adenylyl sulfate (R00529, EC 2.7.7.4). Catalysed by sulfate adenylyltransferase: TQ29_03150.
- Sulfite <=> Hydrogen sulfide. Hydrogen sulfide + 3 NADP+ + 3 H2O <=> Sulfite + 3 NADPH + 3 H+ (R00858, EC 1.8.1.2). Catalysed by sulfite reductase (NADPH) flavoprotein alpha-component: TQ29_19715; sulfite reductase (NADPH) hemoprotein beta-component: TQ29_17175.
- 1-Acyl-sn-glycerol 3-phosphate <=> Phosphatidate. Phosphatidate + CoA <=> 1-Acyl-sn-glycerol 3-phosphate + Acyl-CoA (R02241, EC 2.3.1.51). Catalysed by 1-acyl-sn-glycerol-3-phosphate acyltransferase: TQ29_15175.

This pathway is Metabolic pathways - Actibacterium sp. EMB200-NS6.
KEGG pathway con01100
